Vitamin B12 metabolism in Enterococcus faecalis TX1322
Subsystem of AGORA 1.03 Enterococcus faecalis TX1322, a genome-scale metabolic model of Enterococcus faecalis TX1322. It holds 3 reactions and 1 gene.

1. Cobinamide adenyltransferase (CBIAT), EC 2.5.1.17
   ATP + Cobinamide + H+ <=> Adenosyl cobinamide + triphosphate(5-)  (cytosol)
   Genes: 525278.3.peg.468

2. cob(I)alamin adenosyltransferase (CBLAT), EC 2.5.1.17
   ATP + Cob(I)alamin + H+ <=> Adenosylcobalamin + triphosphate(5-)  (cytosol)
   Genes: 525278.3.peg.468

3. cob(I)yrinic acid a,c-diamide adenosyltransferase (CYRDAAT), EC 2.5.1.17
   ATP + Cob(I)yrinate a,c diamide + H+ => Adenosyl cobyrinate diamide + triphosphate(5-)  (cytosol)
   Genes: 525278.3.peg.468